Murein Recycling in an organism or community that the file does not name
Subsystem of task4_part1 (Omid-SH/COBRA-toolbox), a genome-scale metabolic model of an organism or community that the file does not name. It holds 38 reactions.
The model file names no subsystems; reactions are grouped by the subsystem or pathway that their identifiers have in BiGG, VMH, KEGG or MetaCyc, so a group may be only a fragment of its pathway.

1. D-alanine-D-alanine dipeptidase, EC 3.4.13.22
   D-Alanyl-D-alanine + H2O → 2 ala-D  (cytosol)

2. Murein D,D-endopeptidase (murein3px4p) (periplasm)
   Two disacharide linked murein units, tripeptide crosslinked tetrapeptide (A2pm->D-ala) (middle of chain) + H2O → Two linked disacharide tetrapeptide and tripeptide murein units (uncrosslinked, middle of chain)  (periplasm)

3. Murein lytic transglycosylase (murein4p3p) (periplasm)
   Two linked disacharide tetrapeptide and tripeptide murein units (uncrosslinked, middle of chain) → N-Acetyl-D-glucosamine(anhydrous)N-Acetylmuramyl-tripeptide + N-Acetyl-D-glucosamine(anhydrous)N-Acetylmuramyl-tetrapeptide  (periplasm)

4. N-Acetyl-D-glucosamine(anhydrous)N-Acetylmuramyl-tripeptide amidase (periplasm)
   N-Acetyl-D-glucosamine(anhydrous)N-Acetylmuramyl-tripeptide + H2O → N-Acetyl-D-glucosamine(anhydrous)N-Acetylmuramic acid + L-alanine-D-glutamate-meso-2,6-diaminoheptanedioate  (periplasm)

5. Tripeptide (LalaDgluMdap) transport via ABC system (periplasm)
   L-alanine-D-glutamate-meso-2,6-diaminoheptanedioate [periplasm] + ATP C10H12N5O13P3 [cytosol] + H2O [cytosol] → L-alanine-D-glutamate-meso-2,6-diaminoheptanedioate [cytosol] + ADP C10H12N5O10P2 [cytosol] + H+ [cytosol] + Phosphate [cytosol]

6. L-alanyl-gamma-D-glutamyl-meso-diaminopimelate hydrolase
   L-alanine-D-glutamate-meso-2,6-diaminoheptanedioate + H2O → Meso-2,6-Diaminoheptanedioate + L-alanine-D-glutamate  (cytosol)

7. L-alanyl-gamma-glutamate epimerase, EC 5.1.1.20
   L-alanine-D-glutamate ⇌ L-alanine-L-glutamate  (cytosol)

8. L-alanyl-gamma-L-glutamate peptidase, EC 3.4.13.18
   L-alanine-L-glutamate + H2O → ala-L + glu-L  (cytosol)

9. UDP-N-acetylmuramate:L-alanyl-gamma-D-glutamyl-meso-diaminopimelate ligase
   L-alanine-D-glutamate-meso-2,6-diaminoheptanedioate + ATP C10H12N5O13P3 + UDP-N-acetylmuramate → ADP C10H12N5O10P2 + H+ + Phosphate + UDP-N-acetylmuramoyl-L-alanyl-D-gamma-glutamyl-meso-2,6-diaminopimelate  (cytosol)

10. GlcNAc-anhMurNAc transport in via proton symport (periplasm)
   N-Acetyl-D-glucosamine(anhydrous)N-Acetylmuramic acid [periplasm] + H+ [periplasm] → N-Acetyl-D-glucosamine(anhydrous)N-Acetylmuramic acid [cytosol] + H+ [cytosol]

11. N-Acetyl-D-glucosamine(anhydrous)N-Acetylmuramyl beta -1,4-N-acetylglucosaminidase
   N-Acetyl-D-glucosamine(anhydrous)N-Acetylmuramic acid + H2O → 1,6-anhydrous-N-Acetylmuramate + N-Acetyl-D-glucosamine  (cytosol)

12. N-acetylglucosamine kinase, EC 2.7.1.59
   N-Acetyl-D-glucosamine + ATP C10H12N5O13P3 → N-Acetyl-D-glucosamine 6-phosphate + ADP C10H12N5O10P2 + H+  (cytosol)

13. 1,6-anhydrous-N-Acetylmuramate kinase
   1,6-anhydrous-N-Acetylmuramate + ATP C10H12N5O13P3 + H2O → N-acetylmuramate 6-phosphate + ADP C10H12N5O10P2 + H+  (cytosol)

14. GlcNAc-anhMurNAc tripeptide transport in via proton symport (periplasm)
   N-Acetyl-D-glucosamine(anhydrous)N-Acetylmuramyl-tripeptide [periplasm] + H+ [periplasm] → N-Acetyl-D-glucosamine(anhydrous)N-Acetylmuramyl-tripeptide [cytosol] + H+ [cytosol]

15. N-Acetyl-D-glucosamine(anhydrous)N-Acetylmuramyl-tripeptide amidase
   N-Acetyl-D-glucosamine(anhydrous)N-Acetylmuramyl-tripeptide + H2O → N-Acetyl-D-glucosamine(anhydrous)N-Acetylmuramic acid + L-alanine-D-glutamate-meso-2,6-diaminoheptanedioate  (cytosol)

16. N-Acetyl-D-glucosamine(anhydrous)N-Acetylmuramyl-tripeptide beta -1,4-N-acetylglucosaminidase
   N-Acetyl-D-glucosamine(anhydrous)N-Acetylmuramyl-tripeptide + H2O → 1,6-anhydrous-N-Acetylmuramyl-tripeptide + N-Acetyl-D-glucosamine  (cytosol)

17. Anhydrous-N-Acetylmuramyl-tripeptide amidase
   1,6-anhydrous-N-Acetylmuramyl-tripeptide + H2O → L-alanine-D-glutamate-meso-2,6-diaminoheptanedioate + 1,6-anhydrous-N-Acetylmuramate  (cytosol)

18. N-Acetyl-D-glucosamine(anhydrous)N-Acetylmuramyl-tetrapeptide amidase (periplasm)
   N-Acetyl-D-glucosamine(anhydrous)N-Acetylmuramyl-tetrapeptide + H2O → L-alanine-D-glutamate-meso-2,6-diaminoheptanedioate-D-alanine + N-Acetyl-D-glucosamine(anhydrous)N-Acetylmuramic acid  (periplasm)

19. Tetrapeptide L,D-carboxypeptidase (periplasm)
   L-alanine-D-glutamate-meso-2,6-diaminoheptanedioate-D-alanine + H2O → ala-D + L-alanine-D-glutamate-meso-2,6-diaminoheptanedioate  (periplasm)

20. Tetrapeptide (LalaDgluMdapDala) transport via ABC system (periplasm)
   L-alanine-D-glutamate-meso-2,6-diaminoheptanedioate-D-alanine [periplasm] + ATP C10H12N5O13P3 [cytosol] + H2O [cytosol] → L-alanine-D-glutamate-meso-2,6-diaminoheptanedioate-D-alanine [cytosol] + ADP C10H12N5O10P2 [cytosol] + H+ [cytosol] + Phosphate [cytosol]

21. Tetrapeptide L,D-carboxypeptidase
   L-alanine-D-glutamate-meso-2,6-diaminoheptanedioate-D-alanine + H2O → ala-D + L-alanine-D-glutamate-meso-2,6-diaminoheptanedioate  (cytosol)

22. UDP-N-acetylmuramate:L-alanyl-gamma-D-glutamyl-meso-diaminopimelate-D-alanine ligase
   L-alanine-D-glutamate-meso-2,6-diaminoheptanedioate-D-alanine + ATP C10H12N5O13P3 + UDP-N-acetylmuramate → ADP C10H12N5O10P2 + H+ + Phosphate + UDP-N-acetylmuramoyl-L-alanyl-D-gamma-glutamyl-meso-2,6-diaminopimelate-D-alanine  (cytosol)

23. UDP-N-acetylmuramoyl-L-alanyl-D-gamma-glutamyl-meso-2,6-diaminopimelate-D-alanine L,D-carboxypeptidase
   UDP-N-acetylmuramoyl-L-alanyl-D-gamma-glutamyl-meso-2,6-diaminopimelate-D-alanine + H2O → ala-D + UDP-N-acetylmuramoyl-L-alanyl-D-gamma-glutamyl-meso-2,6-diaminopimelate  (cytosol)

24. N-Acetyl-D-glucosamine(anhydrous)N-Acetylmuramyl-tetrapeptide L,D-carboxypeptidase (periplasmic)
   N-Acetyl-D-glucosamine(anhydrous)N-Acetylmuramyl-tetrapeptide + H2O → ala-D + N-Acetyl-D-glucosamine(anhydrous)N-Acetylmuramyl-tripeptide  (periplasm)

25. GlcNAc-anhMurNAc tetrapeptide transport in via proton symport (periplasm)
   N-Acetyl-D-glucosamine(anhydrous)N-Acetylmuramyl-tetrapeptide [periplasm] + H+ [periplasm] → N-Acetyl-D-glucosamine(anhydrous)N-Acetylmuramyl-tetrapeptide [cytosol] + H+ [cytosol]

26. N-Acetyl-D-glucosamine(anhydrous)N-Acetylmuramyl-tetrapeptide amidase
   N-Acetyl-D-glucosamine(anhydrous)N-Acetylmuramyl-tetrapeptide + H2O → L-alanine-D-glutamate-meso-2,6-diaminoheptanedioate-D-alanine + N-Acetyl-D-glucosamine(anhydrous)N-Acetylmuramic acid  (cytosol)

27. N-Acetyl-D-glucosamine(anhydrous)N-Acetylmuramyl-tetrapeptide L,D-carboxypeptidase
   N-Acetyl-D-glucosamine(anhydrous)N-Acetylmuramyl-tetrapeptide + H2O → ala-D + N-Acetyl-D-glucosamine(anhydrous)N-Acetylmuramyl-tripeptide  (cytosol)

28. N-Acetyl-D-glucosamine(anhydrous)N-Acetylmuramyl-tetrapeptide beta -1,4-N-acetylglucosaminidase
   N-Acetyl-D-glucosamine(anhydrous)N-Acetylmuramyl-tetrapeptide + H2O → 1,6-anhydrous-N-Acetylmuramyl-tetrapeptide + N-Acetyl-D-glucosamine  (cytosol)

29. Anhydrous-N-Acetylmuramyl-tetrapeptide amidase
   1,6-anhydrous-N-Acetylmuramyl-tetrapeptide + H2O → L-alanine-D-glutamate-meso-2,6-diaminoheptanedioate-D-alanine + 1,6-anhydrous-N-Acetylmuramate  (cytosol)

30. Anhydrous-N-Acetylmuramyl-tetrapeptide L,D-carboxypeptidase
   1,6-anhydrous-N-Acetylmuramyl-tetrapeptide + H2O → ala-D + 1,6-anhydrous-N-Acetylmuramyl-tripeptide  (cytosol)

31. Murein D,D-endopeptidase (murein5px4p) (periplasm)
   H2O + Two disacharide linked murein units, pentapeptide crosslinked tetrapeptide (A2pm->D-ala) (middle of chain) → Two linked disacharide pentapeptide and tetrapeptide murein units (uncrosslinked, middle of chain)  (periplasm)

32. Murein D,D-endopeptidase (murein4px4px4p) (periplasm)
   H2O + Three disacharide linked murein units (tetrapeptide crosslinked tetrapeptide (A2pm->D-ala) & tetrapeptide corsslinked tetrapeptide (A2pm->D-ala)) (middle of chain) → Three disacharide linked murein units (tetrapeptide crosslinked tetrapeptide (A2pm->D-ala), one uncrosslinked tetrapaptide) (middle of chain)  (periplasm)

33. Murein lytic transglycosylase (murein4px4p4p) (periplasm)
   Three disacharide linked murein units (tetrapeptide crosslinked tetrapeptide (A2pm->D-ala), one uncrosslinked tetrapaptide) (middle of chain) → N-Acetyl-D-glucosamine(anhydrous)N-Acetylmuramyl-tetrapeptide + Two disacharide linked murein units, tetrapeptide corsslinked tetrapeptide (A2pm->D-ala) (middle of chain)  (periplasm)

34. Murein D,D-endopeptidase (murein4px4p) (periplasm)
   H2O + Two disacharide linked murein units, tetrapeptide corsslinked tetrapeptide (A2pm->D-ala) (middle of chain) → Two linked disacharide tetrapeptide murein units (uncrosslinked, middle of chain)  (periplasm)

35. Murein lytic transglycosylase (murein4p4p) (periplasm)
   Two linked disacharide tetrapeptide murein units (uncrosslinked, middle of chain) → 2 N-Acetyl-D-glucosamine(anhydrous)N-Acetylmuramyl-tetrapeptide  (periplasm)

36. Murein L,D-endopeptidase (murein3px3p) (periplasm)
   H2O + Two disacharide linked murein units, tripeptide crosslinked tripeptide (A2pm->A2pm) (middle of chain) → Two linked disacharide tripeptide murein units (uncrosslinked, middle of chain)  (periplasm)

37. Murein lytic transglycosylase (murein3p3p) (periplasm)
   Two linked disacharide tripeptide murein units (uncrosslinked, middle of chain) → 2 N-Acetyl-D-glucosamine(anhydrous)N-Acetylmuramyl-tripeptide  (periplasm)

38. Murein L,D-endopeptidase (murein5px3p) (periplasm)
   H2O + Two disacharide linked murein units, pentapeptide corsslinked tripeptide (A2pm->A2pm) (middle of chain) → Two linked disacharide pentapeptide and tripeptide murein units (uncrosslinked, middle of chain)  (periplasm)